VITAMIN B6 METABOLISM in an organism or community that the file does not name
Subsystem of reduced_model_S11 (LewisLabUCSD/iCHO3K), a genome-scale metabolic model of an organism or community that the file does not name. It holds 10 reactions and 5 genes.

1. hypothetical enyme (HYPOE), EC 3.1.3.74
   h2o + pyridoxamine 5'-phosphate -> phosphate + pyridoxamine  (cytosol)
   Genes: Phospho2 or Pdxp

2. pyridoxamine kinase (PYDAMK), EC 2.7.1.35
   atp c10h12n5o13p3 + pyridoxamine -> H+ + adp c10h12n5o10p2 + pyridoxamine 5'-phosphate  (cytosol)
   Genes: Pdxk or LOC100751202

3. pyridoxamine 5'-phosphate oxidase (PYAM5POr)
   h2o + o2 + pyridoxamine 5'-phosphate <-> ammonium + hydrogen peroxide + pyridoxal 5'-phosphate  (cytosol)
   Genes: Pnpo

4. pyridoxine 5'-phosphate oxidase (PDX5PO)
   o2 + pyridoxine 5'-phosphate <-> hydrogen peroxide + pyridoxal 5'-phosphate  (cytosol)
   Genes: Pnpo

5. Pyridoxal 5-phosphate phosphatase (PYDXPP), EC 3.1.3.74
   h2o + pyridoxal 5'-phosphate -> phosphate + pyridoxal  (cytosol)
   Genes: Phospho2 or Pdxp

6. pyridoxal kinase (PYDXK), EC 2.7.1.35
   atp c10h12n5o13p3 + pyridoxal -> H+ + adp c10h12n5o10p2 + pyridoxal 5'-phosphate  (cytosol)
   Genes: Pdxk or LOC100751202

7. 4-Methyl-2-oxopentanoate:lipoamide oxidoreductase(decarboxylating and acceptor-2-methylpropanoylating) (r0388)
   h2o + o2 + pyridoxamine -> ammonium + hydrogen peroxide + pyridoxal  (cytosol)
   Genes: Pnpo

8. Pyridoxine 5-phosphate phosphatase (PDXPP), EC 3.1.3.74
   h2o + pyridoxine 5'-phosphate -> phosphate + pyridoxine  (cytosol)
   Genes: Phospho2 or Pdxp

9. pyridoxine kinase (PYDXNK), EC 2.7.1.35
   atp c10h12n5o13p3 + pyridoxine -> H+ + adp c10h12n5o10p2 + pyridoxine 5'-phosphate  (cytosol)
   Genes: Pdxk or LOC100751202

10. pyridoxine oxidase (r0389)
   o2 + pyridoxine -> hydrogen peroxide + pyridoxal  (cytosol)
   Genes: Pnpo